# Metabolic pathways - Petrimonas sp. IBARAKI (part 2 of 6)
KEGG pathway pet01100
Organism: Petrimonas sp. IBARAKI (Prokaryotes > Bacteria > Bacteroidota > Petrimonas)
Genes are placed on KEGG's reference pathway by orthology. The organism may not use every step.
Only part of this genome's gene assignments is listed here.

Lysine biosynthesis, DAP aminotransferase pathway, aspartate => lysine (module M00527, complete in this genome)
1) L-Aspartate <=> 4-Phospho-L-aspartate. ATP + L-Aspartate <=> ADP + 4-Phospho-L-aspartate (R00480, EC 2.7.2.4). Catalysed by aspartate kinase: PEIBARAKI_4312; bifunctional aspartokinase / homoserine dehydrogenase 1: PEIBARAKI_4164.
2) 4-Phospho-L-aspartate <=> L-Aspartate 4-semialdehyde. L-Aspartate 4-semialdehyde + Orthophosphate + NADP+ <=> 4-Phospho-L-aspartate + NADPH + H+ (R02291, EC 1.2.1.11). Catalysed by aspartate-semialdehyde dehydrogenase: PEIBARAKI_4090.
3) L-Aspartate 4-semialdehyde <=> (2S,4S)-4-Hydroxy-2,3,4,5-tetrahydrodipicolinate. L-Aspartate 4-semialdehyde + Pyruvate <=> (2S,4S)-4-Hydroxy-2,3,4,5-tetrahydrodipicolinate + H2O (R10147, EC 4.3.3.7). Catalysed by 4-hydroxy-tetrahydrodipicolinate synthase: PEIBARAKI_6452.
4) (2S,4S)-4-Hydroxy-2,3,4,5-tetrahydrodipicolinate <=> 2,3,4,5-Tetrahydrodipicolinate. 2,3,4,5-Tetrahydrodipicolinate + NAD+ + H2O <=> (2S,4S)-4-Hydroxy-2,3,4,5-tetrahydrodipicolinate + NADH + H+ (R04198, EC 1.17.1.8). Catalysed by 4-hydroxy-tetrahydrodipicolinate reductase: PEIBARAKI_6735. Alternatively: 2,3,4,5-Tetrahydrodipicolinate + NADP+ + H2O <=> (2S,4S)-4-Hydroxy-2,3,4,5-tetrahydrodipicolinate + NADPH + H+ (R04199, EC 1.17.1.8). Catalysed by 4-hydroxy-tetrahydrodipicolinate reductase: PEIBARAKI_6735.
5) 2,3,4,5-Tetrahydrodipicolinate <=> LL-2,6-Diaminoheptanedioate. LL-2,6-Diaminoheptanedioate + 2-Oxoglutarate <=> 2,3,4,5-Tetrahydrodipicolinate + L-Glutamate + H2O (R07613, EC 2.6.1.83). Catalysed by LL-diaminopimelate aminotransferase: PEIBARAKI_4241, PEIBARAKI_6258.
6) LL-2,6-Diaminoheptanedioate <=> meso-2,6-Diaminoheptanedioate (R02735, EC 5.1.1.7). Catalysed by diaminopimelate epimerase: PEIBARAKI_6259.
7) meso-2,6-Diaminoheptanedioate <=> L-Lysine. meso-2,6-Diaminoheptanedioate <=> L-Lysine + CO2 (R00451, EC 4.1.1.20). Catalysed by diaminopimelate decarboxylase: PEIBARAKI_4602, PEIBARAKI_4827.

PreQ1 biosynthesis, GTP => 7-Aminomethyl-7-deazaguanine (module M00988, complete in this genome)
1) GTP <=> Formamidopyrimidine nucleoside triphosphate. Reaction R00428 (PEIBARAKI_4505), as in step 1 of module M00126.
2) Formamidopyrimidine nucleoside triphosphate <=> 2,5-Diaminopyrimidine nucleoside triphosphate. Reaction R05046 (PEIBARAKI_4505), as in step 2 of module M00126.
3) 2,5-Diaminopyrimidine nucleoside triphosphate <=> 2,5-Diamino-6-(5'-triphosphoryl-3',4'-trihydroxy-2'-oxopentyl)-amino-4-oxopyrimidine. Reaction R05048 (PEIBARAKI_4505), as in step 3 of module M00126.
4) 2,5-Diamino-6-(5'-triphosphoryl-3',4'-trihydroxy-2'-oxopentyl)-amino-4-oxopyrimidine <=> 7,8-Dihydroneopterin 3'-triphosphate. Reaction R04639 (PEIBARAKI_4505), as in step 4 of module M00126.
5) 7,8-Dihydroneopterin 3'-triphosphate <=> 6-Carboxy-5,6,7,8-tetrahydropterin. 7,8-Dihydroneopterin 3'-triphosphate + H2O <=> 6-Carboxy-5,6,7,8-tetrahydropterin + Acetaldehyde + Triphosphate (R09959, EC 4.1.2.50). Catalysed by 6-pyruvoyltetrahydropterin/6-carboxytetrahydropterin synthase: PEIBARAKI_4086.
6) 6-Carboxy-5,6,7,8-tetrahydropterin <=> 7-Carboxy-7-carbaguanine. 6-Carboxy-5,6,7,8-tetrahydropterin <=> 7-Carboxy-7-carbaguanine + Ammonia (R10002, EC 4.3.99.3). Catalysed by 7-carboxy-7-deazaguanine synthase: PEIBARAKI_4087.
7) 7-Carboxy-7-carbaguanine <=> 7-Cyano-7-carbaguanine. 2 ATP + Ammonia + 7-Carboxy-7-carbaguanine <=> 2 AMP + 2 Diphosphate + 7-Cyano-7-carbaguanine (R09978, EC 6.3.4.20). Catalysed by 7-cyano-7-deazaguanine synthase: PEIBARAKI_5591.
8) 7-Cyano-7-carbaguanine <=> 7-Aminomethyl-7-carbaguanine. 7-Aminomethyl-7-carbaguanine + 2 NADP+ <=> 7-Cyano-7-carbaguanine + 2 NADPH + 2 H+ (R07605, EC 1.7.1.13). Catalysed by 7-cyano-7-deazaguanine reductase: PEIBARAKI_5589.

Tryptophan biosynthesis, chorismate => tryptophan (module M00023, complete in this genome)
1) Chorismate <=> Anthranilate. Chorismate + Ammonia <=> Anthranilate + Pyruvate + H2O (R00985, EC 4.1.3.27). Catalysed by anthranilate synthase component I: PEIBARAKI_6828; anthranilate synthase component II: PEIBARAKI_6829. Alternatively: Chorismate + L-Glutamine <=> Anthranilate + Pyruvate + L-Glutamate (R00986, EC 4.1.3.27). Catalysed by anthranilate synthase component I: PEIBARAKI_6828; anthranilate synthase component II: PEIBARAKI_6829.
2) Anthranilate <=> N-(5-Phospho-D-ribosyl)anthranilate. N-(5-Phospho-D-ribosyl)anthranilate + Diphosphate <=> Anthranilate + 5-Phospho-alpha-D-ribose 1-diphosphate (R01073, EC 2.4.2.18). Catalysed by anthranilate phosphoribosyltransferase: PEIBARAKI_6830.
3) N-(5-Phospho-D-ribosyl)anthranilate <=> 1-(2-Carboxyphenylamino)-1-deoxy-D-ribulose 5-phosphate (R03509, EC 5.3.1.24). Catalysed by phosphoribosylanthranilate isomerase: PEIBARAKI_6832.
4) 1-(2-Carboxyphenylamino)-1-deoxy-D-ribulose 5-phosphate <=> Indoleglycerol phosphate. 1-(2-Carboxyphenylamino)-1-deoxy-D-ribulose 5-phosphate <=> Indoleglycerol phosphate + CO2 + H2O (R03508, EC 4.1.1.48). Catalysed by indole-3-glycerol phosphate synthase: PEIBARAKI_6831.
5) Indoleglycerol phosphate <=> L-Tryptophan. L-Serine + Indoleglycerol phosphate <=> L-Tryptophan + D-Glyceraldehyde 3-phosphate + H2O (R02722, EC 4.2.1.20). Catalysed by tryptophan synthase alpha chain: PEIBARAKI_6833; tryptophan synthase beta chain: PEIBARAKI_6827; tryptophan synthase beta chain: PEIBARAKI_5718.

Guanine ribonucleotide biosynthesis, IMP => GDP,GTP (module M00050, complete in this genome)
1) IMP <=> Xanthosine 5'-phosphate. IMP + NAD+ + H2O <=> Xanthosine 5'-phosphate + NADH + H+ (R01130, EC 1.1.1.205). Catalysed by IMP dehydrogenase: PEIBARAKI_4339.
2) Xanthosine 5'-phosphate <=> GMP. ATP + Xanthosine 5'-phosphate + Ammonia <=> AMP + Diphosphate + GMP (R01230, EC 6.3.5.2). Catalysed by GMP synthase (glutamine-hydrolysing): PEIBARAKI_6740. Alternatively: ATP + Xanthosine 5'-phosphate + L-Glutamine + H2O <=> AMP + Diphosphate + GMP + L-Glutamate (R01231, EC 6.3.5.2). Catalysed by GMP synthase (glutamine-hydrolysing): PEIBARAKI_6740.
3) GMP <=> GDP. ATP + GMP <=> ADP + GDP (R00332, EC 2.7.4.8). Catalysed by guanylate kinase: PEIBARAKI_5885.
4) GDP <=> GTP. ATP + GDP <=> ADP + GTP (R00330, EC 2.7.4.6). Catalysed by nucleoside-diphosphate kinase: PEIBARAKI_4499.

Pyrimidine ribonucleotide biosynthesis, UMP => UDP/UTP,CDP/CTP (module M00052, complete in this genome)
1) UMP <=> UDP. ATP + UMP <=> ADP + UDP (R00158, EC 2.7.4.22). Catalysed by uridylate kinase: PEIBARAKI_4738.
2) UDP <=> UTP. ATP + UDP <=> ADP + UTP (R00156, EC 2.7.4.6). Catalysed by nucleoside-diphosphate kinase: PEIBARAKI_4499.
3) UTP <=> CTP. ATP + UTP + Ammonia <=> ADP + Orthophosphate + CTP (R00571, EC 6.3.4.2). Catalysed by CTP synthase: PEIBARAKI_6253. Alternatively: ATP + UTP + L-Glutamine + H2O <=> ADP + Orthophosphate + CTP + L-Glutamate (R00573, EC 6.3.4.2). Catalysed by CTP synthase: PEIBARAKI_6253.
4) CTP <=> CDP. ATP + CDP <=> ADP + CTP (R00570, EC 2.7.4.6). Catalysed by nucleoside-diphosphate kinase: PEIBARAKI_4499.

NAD biosynthesis, aspartate => quinolinate => NAD (module M00115, complete in this genome)
1) L-Aspartate <=> Iminoaspartate. L-Aspartate + Oxygen <=> Iminoaspartate + Hydrogen peroxide (R00481, EC 1.4.3.16). Catalysed by L-aspartate oxidase: PEIBARAKI_4300.
2) Iminoaspartate <=> Quinolinate. Quinolinate + 2 H2O + Orthophosphate <=> Iminoaspartate + Glycerone phosphate (R04292, EC 2.5.1.72). Catalysed by quinolinate synthase: PEIBARAKI_4029.
3) Quinolinate <=> Nicotinate D-ribonucleotide. Nicotinate D-ribonucleotide + Diphosphate + CO2 <=> Quinolinate + 5-Phospho-alpha-D-ribose 1-diphosphate (R03348, EC 2.4.2.19). Catalysed by nicotinate-nucleotide pyrophosphorylase (carboxylating): PEIBARAKI_6790.
4) Nicotinate D-ribonucleotide <=> Deamino-NAD+. ATP + Nicotinate D-ribonucleotide <=> Diphosphate + Deamino-NAD+ (R03005, EC 2.7.7.18). Catalysed by nicotinate-nucleotide adenylyltransferase: PEIBARAKI_5728.
5) Deamino-NAD+ <=> NAD+. ATP + Deamino-NAD+ + L-Glutamine + H2O <=> AMP + Diphosphate + NAD+ + L-Glutamate (R00257, EC 6.3.5.1). Catalysed by NAD+ synthase (glutamine-hydrolysing): PEIBARAKI_6546.

Adenine ribonucleotide biosynthesis, IMP => ADP,ATP (module M00049, complete in this genome)
1) IMP <=> N6-(1,2-Dicarboxyethyl)-AMP. GTP + IMP + L-Aspartate <=> GDP + Orthophosphate + N6-(1,2-Dicarboxyethyl)-AMP (R01135, EC 6.3.4.4). Catalysed by adenylosuccinate synthase: PEIBARAKI_6352.
2) N6-(1,2-Dicarboxyethyl)-AMP <=> AMP. N6-(1,2-Dicarboxyethyl)-AMP <=> Fumarate + AMP (R01083, EC 4.3.2.2). Catalysed by adenylosuccinate lyase: PEIBARAKI_5965.
3) AMP <=> ADP. ATP + AMP <=> 2 ADP (R00127, EC 2.7.4.3). Catalysed by adenylate kinase: PEIBARAKI_6853.
4) ADP <=> ATP. ATP + NDP <=> ADP + Nucleoside triphosphate (R00331, EC 2.7.4.6). Catalysed by nucleoside-diphosphate kinase: PEIBARAKI_4499.

C1-unit interconversion, prokaryotes (module M00140, complete in this genome)
1) Tetrahydrofolate <=> 5,10-Methylenetetrahydrofolate. 5,10-Methylenetetrahydrofolate + Glycine + H2O <=> Tetrahydrofolate + L-Serine (R00945, EC 2.1.2.1). Catalysed by glycine hydroxymethyltransferase: PEIBARAKI_6523.
2) 5,10-Methylenetetrahydrofolate <=> 5,10-Methenyltetrahydrofolate. 5,10-Methylenetetrahydrofolate + NADP+ <=> 5,10-Methenyltetrahydrofolate + NADPH (R01220, EC 1.5.1.5). Catalysed by methylenetetrahydrofolate dehydrogenase (NADP+) / methenyltetrahydrofolate cyclohydrolase: PEIBARAKI_6073.
3) 5,10-Methenyltetrahydrofolate <=> 10-Formyltetrahydrofolate. 5,10-Methenyltetrahydrofolate + H2O <=> 10-Formyltetrahydrofolate + H+ (R01655, EC 3.5.4.9). Catalysed by methylenetetrahydrofolate dehydrogenase (NADP+) / methenyltetrahydrofolate cyclohydrolase: PEIBARAKI_6073; methenyltetrahydrofolate cyclohydrolase: PEIBARAKI_5437.
4) 10-Formyltetrahydrofolate <=> Tetrahydrofolate. Tetrahydrofolate + Formate + ATP <=> ADP + Orthophosphate + 10-Formyltetrahydrofolate (R00943, EC 6.3.4.3). Catalysed by formate--tetrahydrofolate ligase: PEIBARAKI_5441.

Histidine degradation, histidine => N-formiminoglutamate => glutamate (module M00045, complete in this genome)
1) L-Histidine <=> Urocanate. L-Histidine <=> Urocanate + Ammonia (R01168, EC 4.3.1.3). Catalysed by histidine ammonia-lyase: PEIBARAKI_5438.
2) Urocanate <=> 4-Imidazolone-5-propanoate. 4-Imidazolone-5-propanoate <=> Urocanate + H2O (R02914, EC 4.2.1.49). Catalysed by urocanate hydratase: PEIBARAKI_5433.
3) 4-Imidazolone-5-propanoate <=> N-Formimino-L-glutamate. 4-Imidazolone-5-propanoate + H2O <=> N-Formimino-L-glutamate (R02288, EC 3.5.2.7). Catalysed by imidazolonepropionase: PEIBARAKI_5436.
4) N-Formimino-L-glutamate <=> N-Formyl-L-glutamate. Reaction R02286.
5) N-Formyl-L-glutamate <=> L-Glutamate. Reaction R00525.
Alternative to steps 4-5: N-Formimino-L-glutamate <=> L-Glutamate. 5-Formiminotetrahydrofolate + L-Glutamate <=> Tetrahydrofolate + N-Formimino-L-glutamate (R02287, EC 2.1.2.5). Catalysed by glutamate formiminotransferase / 5-formyltetrahydrofolate cyclo-ligase: PEIBARAKI_5434.

Isoleucine biosynthesis, pyruvate => 2-oxobutanoate (module M00535, complete in this genome)
1) Pyruvate <=> (R)-2-Methylmalate. Acetyl-CoA + Pyruvate + H2O <=> (R)-2-Methylmalate + CoA (R07399, EC 2.3.3.21). Catalysed by (R)-citramalate synthase: PEIBARAKI_4480.
2) (R)-2-Methylmalate <=> 2-Methylmaleate. (R)-2-Methylmalate <=> 2-Methylmaleate + H2O (R03896, EC 4.2.1.35). Catalysed by 3-isopropylmalate/(R)-2-methylmalate dehydratase large subunit: PEIBARAKI_4482; 3-isopropylmalate/(R)-2-methylmalate dehydratase small subunit: PEIBARAKI_4481.
3) 2-Methylmaleate <=> D-erythro-3-Methylmalate. 2-Methylmaleate + H2O <=> D-erythro-3-Methylmalate (R03898, EC 4.2.1.35). Catalysed by 3-isopropylmalate/(R)-2-methylmalate dehydratase large subunit: PEIBARAKI_4482; 3-isopropylmalate/(R)-2-methylmalate dehydratase small subunit: PEIBARAKI_4481.
4) D-erythro-3-Methylmalate <=> 2-Oxobutanoate. 2-Oxobutanoate + CO2 + NADH + H+ <=> D-erythro-3-Methylmalate + NAD+ (R00994, EC 1.1.1.85). Catalysed by 3-isopropylmalate dehydrogenase: PEIBARAKI_4479.

Glycine cleavage system (module M00621, complete in this genome)
1) Glycine + Lipoylprotein <=> [Protein]-S8-aminomethyldihydrolipoyllysine + CO2 (R03425, EC 1.4.4.2). Catalysed by glycine cleavage system P protein (glycine dehydrogenase): PEIBARAKI_5533.
2) [Protein]-S8-aminomethyldihydrolipoyllysine + Tetrahydrofolate <=> Dihydrolipoylprotein + 5,10-Methylenetetrahydrofolate + Ammonia (R04125, EC 2.1.2.10). Catalysed by glycine cleavage system T protein (aminomethyltransferase): PEIBARAKI_4404.
3) Dihydrolipoylprotein <=> Lipoylprotein. Dihydrolipoylprotein + NAD+ <=> Lipoylprotein + NADH + H+ (R03815, EC 1.8.1.4). Catalysed by dihydrolipoyl dehydrogenase: PEIBARAKI_4168, PEIBARAKI_5050, PEIBARAKI_5471, PEIBARAKI_5784.
4) From the substrate of step 2: Glycine + Tetrahydrofolate <=> Ammonia + 5,10-Methylenetetrahydrofolate. Glycine + Tetrahydrofolate + NAD+ <=> 5,10-Methylenetetrahydrofolate + Ammonia + CO2 + NADH + H+ (R01221, EC 1.4.1.27). Catalysed by glycine cleavage system P protein (glycine dehydrogenase): PEIBARAKI_5533; dihydrolipoyl dehydrogenase: PEIBARAKI_4168, PEIBARAKI_5050, PEIBARAKI_5471, PEIBARAKI_5784; glycine cleavage system T protein (aminomethyltransferase): PEIBARAKI_4404.

Leucine biosynthesis, 2-oxoisovalerate => 2-oxoisocaproate (module M00432, complete in this genome)
1) 3-Methyl-2-oxobutanoic acid + Acetyl-CoA <=> alpha-Isopropylmalate. alpha-Isopropylmalate + CoA <=> Acetyl-CoA + 3-Methyl-2-oxobutanoic acid + H2O (R01213, EC 2.3.3.13). Catalysed by 2-isopropylmalate synthase: PEIBARAKI_4483.
2) alpha-Isopropylmalate => (2R,3S)-3-Isopropylmalate. alpha-Isopropylmalate <=> 2-Isopropylmaleate + H2O (R03968, EC 4.2.1.33). Catalysed by 3-isopropylmalate/(R)-2-methylmalate dehydratase large subunit: PEIBARAKI_4482; 3-isopropylmalate/(R)-2-methylmalate dehydratase small subunit: PEIBARAKI_4481. Then: (2R,3S)-3-Isopropylmalate <=> 2-Isopropylmaleate + H2O (R04001, EC 4.2.1.33). Catalysed by 3-isopropylmalate/(R)-2-methylmalate dehydratase large subunit: PEIBARAKI_4482; 3-isopropylmalate/(R)-2-methylmalate dehydratase small subunit: PEIBARAKI_4481.
3) (2R,3S)-3-Isopropylmalate <=> 4-Methyl-2-oxopentanoate. (2R,3S)-3-Isopropylmalate + NAD+ <=> (2S)-2-Isopropyl-3-oxosuccinate + NADH + H+ (R04426, EC 1.1.1.85). Catalysed by 3-isopropylmalate dehydrogenase: PEIBARAKI_4479. Then: 4-Methyl-2-oxopentanoate + CO2 <=> (2S)-2-Isopropyl-3-oxosuccinate (R01652). Non-enzymatic.

Pyruvate oxidation, pyruvate => acetyl-CoA (module M00307, complete in this genome)
1) Pyruvate + Thiamin diphosphate => 2-(alpha-Hydroxyethyl)thiamine diphosphate. Pyruvate + Thiamin diphosphate <=> 2-(alpha-Hydroxyethyl)thiamine diphosphate + CO2 (R00014, EC 1.2.4.1, 2.2.1.6). Catalysed by pyruvate dehydrogenase E1 component subunit alpha: PEIBARAKI_5468, PEIBARAKI_5787; pyruvate dehydrogenase E1 component subunit beta: PEIBARAKI_5469, PEIBARAKI_5786; acetolactate synthase I/II/III large subunit: PEIBARAKI_4477; acetolactate synthase I/III small subunit: PEIBARAKI_4476.
2) 2-(alpha-Hydroxyethyl)thiamine diphosphate + Enzyme N6-(lipoyl)lysine <=> [Dihydrolipoyllysine-residue acetyltransferase] S-acetyldihydrolipoyllysine + Thiamin diphosphate (R03270, EC 1.2.4.1). Catalysed by pyruvate dehydrogenase E1 component subunit alpha: PEIBARAKI_5468, PEIBARAKI_5787; pyruvate dehydrogenase E1 component subunit beta: PEIBARAKI_5469, PEIBARAKI_5786.
3) [Dihydrolipoyllysine-residue acetyltransferase] S-acetyldihydrolipoyllysine => Acetyl-CoA + Enzyme N6-(dihydrolipoyl)lysine. Acetyl-CoA + Enzyme N6-(dihydrolipoyl)lysine <=> CoA + [Dihydrolipoyllysine-residue acetyltransferase] S-acetyldihydrolipoyllysine (R02569, EC 2.3.1.12). Catalysed by pyruvate dehydrogenase E2 component (dihydrolipoyllysine-residue acetyltransferase): PEIBARAKI_4169, PEIBARAKI_5049, PEIBARAKI_5470, PEIBARAKI_5785.
Alternative to steps 1-3: Pyruvate <=> Acetyl-CoA. Pyruvate + CoA + NAD+ <=> Acetyl-CoA + CO2 + NADH + H+ (R00209, EC 1.2.1.104). Catalysed by pyruvate dehydrogenase E1 component subunit alpha: PEIBARAKI_5468, PEIBARAKI_5787; pyruvate dehydrogenase E1 component subunit beta: PEIBARAKI_5469, PEIBARAKI_5786; dihydrolipoyl dehydrogenase: PEIBARAKI_4168, PEIBARAKI_5050, PEIBARAKI_5471, PEIBARAKI_5784; pyruvate dehydrogenase E2 component (dihydrolipoyllysine-residue acetyltransferase): PEIBARAKI_4169, PEIBARAKI_5049, PEIBARAKI_5470, PEIBARAKI_5785. Alternatively: 2 Reduced ferredoxin + Acetyl-CoA + CO2 + 2 H+ <=> 2 Oxidized ferredoxin + Pyruvate + CoA (R01196, EC 1.2.7.1, 1.2.7.11). Catalysed by 2-oxoglutarate/2-oxoacid ferredoxin oxidoreductase subunit alpha: PEIBARAKI_4780, PEIBARAKI_4889; 2-oxoglutarate/2-oxoacid ferredoxin oxidoreductase subunit beta: PEIBARAKI_4781, PEIBARAKI_4888; pyruvate-ferredoxin/flavodoxin oxidoreductase: PEIBARAKI_4571. Alternatively: Pyruvate + CoA + Oxidized flavodoxin <=> Acetyl-CoA + CO2 + Reduced flavodoxin (R10866, EC 1.2.8.1). Catalysed by pyruvate-ferredoxin/flavodoxin oxidoreductase: PEIBARAKI_4571.
4) Enzyme N6-(dihydrolipoyl)lysine <=> Enzyme N6-(lipoyl)lysine. Reaction R07618 (PEIBARAKI_4168, PEIBARAKI_5050, PEIBARAKI_5471, PEIBARAKI_5784), as in step 6 of module M00009.

dTDP-L-Rha biosynthesis, Glc-1P => dTDP-L-Rha (module M00793, complete in this genome)
1) D-Glucose 1-phosphate <=> dTDP-glucose. dTTP + D-Glucose 1-phosphate <=> Diphosphate + dTDP-glucose (R02328, EC 2.7.7.24). Catalysed by glucose-1-phosphate thymidylyltransferase: PEIBARAKI_4468.
2) dTDP-glucose <=> dTDP-4-oxo-6-deoxy-D-glucose. dTDP-glucose <=> dTDP-4-oxo-6-deoxy-D-glucose + H2O (R06513, EC 4.2.1.46). Catalysed by dTDP-glucose 4,6-dehydratase: PEIBARAKI_4466.
3) dTDP-4-oxo-6-deoxy-D-glucose <=> dTDP-4-dehydro-beta-L-rhamnose (R06514, EC 5.1.3.13). Catalysed by dTDP-4-dehydrorhamnose 3,5-epimerase: PEIBARAKI_4467.
4) dTDP-4-dehydro-beta-L-rhamnose <=> dTDP-L-rhamnose. dTDP-L-rhamnose + NADP+ <=> dTDP-4-dehydro-beta-L-rhamnose + NADPH + H+ (R02777, EC 1.1.1.133). Catalysed by dTDP-4-dehydrorhamnose reductase: PEIBARAKI_5189.

Lipoic acid biosynthesis, plants and bacteria, octanoyl-ACP => dihydrolipoyl-E2/H (module M00881, complete in this genome)
1) Octanoyl-[acp] <=> [Lipoyl-carrier protein E2]-N6-octanoyl-L-lysine. Octanoyl-[acp] + Lipoyl-carrier protein E2 <=> [Lipoyl-carrier protein E2]-N6-octanoyl-L-lysine + Acyl-carrier protein (R12427, EC 2.3.1.181). Catalysed by lipoyl(octanoyl) transferase: PEIBARAKI_4251.
2) [Lipoyl-carrier protein E2]-N6-octanoyl-L-lysine <=> Enzyme N6-(dihydrolipoyl)lysine. [Lipoyl-carrier protein E2]-N6-octanoyl-L-lysine + [Fe-S] cluster scaffold protein carrying a [4Fe-4S]2+ cluster + 2 S-Adenosyl-L-methionine + 2 Reduced [2Fe-2S] ferredoxin + 8 H+ <=> Enzyme N6-(dihydrolipoyl)lysine + [Fe-S] cluster scaffold protein + 2 Hydrogen sulfide + 4 Fe2+ + 2 L-Methionine + 2 5'-Deoxyadenosine + 2 Oxidized [2Fe-2S] ferredoxin (R12423, EC 2.8.1.8). Catalysed by lipoyl synthase: PEIBARAKI_4250.
3) From the substrate of step 1: Octanoyl-[acp] <=> [Glycine cleavage system H]-N6-octanoyl-L-lysine. Octanoyl-[acp] + Glycine cleavage system H <=> [Glycine cleavage system H]-N6-octanoyl-L-lysine + Acyl-carrier protein (R12428, EC 2.3.1.181). Catalysed by lipoyl(octanoyl) transferase: PEIBARAKI_4251.
4) [Glycine cleavage system H]-N6-octanoyl-L-lysine <=> Dihydrolipoylprotein. [Glycine cleavage system H]-N6-octanoyl-L-lysine + [Fe-S] cluster scaffold protein carrying a [4Fe-4S]2+ cluster + 2 S-Adenosyl-L-methionine + 2 Reduced [2Fe-2S] ferredoxin + 8 H+ <=> Dihydrolipoylprotein + [Fe-S] cluster scaffold protein + 2 Hydrogen sulfide + 4 Fe2+ + 2 L-Methionine + 2 5'-Deoxyadenosine + 2 Oxidized [2Fe-2S] ferredoxin (R12424, EC 2.8.1.8). Catalysed by lipoyl synthase: PEIBARAKI_4250.

Proline metabolism (module M00972, complete in this genome)
1) L-Ornithine <=> L-Glutamate 5-semialdehyde. L-Ornithine + 2-Oxoglutarate <=> L-Glutamate 5-semialdehyde + L-Glutamate (R00667, EC 2.6.1.13). Catalysed by ornithine--oxo-acid transaminase: PEIBARAKI_4363.
2) L-Glutamate 5-semialdehyde <=> (S)-1-Pyrroline-5-carboxylate. L-Glutamate 5-semialdehyde <=> (S)-1-Pyrroline-5-carboxylate + H2O (R03314). Non-enzymatic.
3) (S)-1-Pyrroline-5-carboxylate <=> L-Proline. L-Proline + NAD+ <=> (S)-1-Pyrroline-5-carboxylate + NADH + H+ (R01248, EC 1.5.1.2). Catalysed by pyrroline-5-carboxylate reductase: PEIBARAKI_4934. Alternatively: L-Proline + NADP+ <=> (S)-1-Pyrroline-5-carboxylate + NADPH + H+ (R01251, EC 1.5.1.2). Catalysed by pyrroline-5-carboxylate reductase: PEIBARAKI_4934.
4) L-Proline <=> (S)-1-Pyrroline-5-carboxylate. L-Proline + Quinone <=> (S)-1-Pyrroline-5-carboxylate + Hydroquinone (R01253, EC 1.5.5.2). Catalysed by proline dehydrogenase: PEIBARAKI_4884.

Proline biosynthesis, glutamate => proline (module M00015, complete in this genome)
1) L-Glutamate <=> L-Glutamyl 5-phosphate. ATP + L-Glutamate <=> ADP + L-Glutamyl 5-phosphate (R00239, EC 2.7.2.11). Catalysed by glutamate 5-kinase: PEIBARAKI_4935.
2) L-Glutamyl 5-phosphate <=> L-Glutamate 5-semialdehyde. L-Glutamate 5-semialdehyde + Orthophosphate + NADP+ <=> L-Glutamyl 5-phosphate + NADPH + H+ (R03313, EC 1.2.1.41). Catalysed by glutamate-5-semialdehyde dehydrogenase: PEIBARAKI_4936.
3) L-Glutamate 5-semialdehyde <=> (S)-1-Pyrroline-5-carboxylate. L-Glutamate 5-semialdehyde <=> (S)-1-Pyrroline-5-carboxylate + H2O (R03314). Non-enzymatic.
4) (S)-1-Pyrroline-5-carboxylate <=> L-Proline. Reaction R01251 (PEIBARAKI_4934), as in step 3 of module M00972.

Phosphatidylethanolamine (PE) biosynthesis, PA => PS => PE (module M00093, complete in this genome)
1) Phosphatidate <=> CDP-diacylglycerol. CTP + Phosphatidate <=> Diphosphate + CDP-diacylglycerol (R01799, EC 2.7.7.41). Catalysed by phosphatidate cytidylyltransferase: PEIBARAKI_5452.
2) CDP-diacylglycerol <=> Phosphatidylserine. CDP-diacylglycerol + L-Serine <=> CMP + Phosphatidylserine (R01800, EC 2.7.8.8). Catalysed by CDP-diacylglycerol---serine O-phosphatidyltransferase: PEIBARAKI_4590.
3) Phosphatidylserine <=> Phosphatidylethanolamine. Phosphatidylserine <=> Phosphatidylethanolamine + CO2 (R02055, EC 4.1.1.65). Catalysed by phosphatidylserine decarboxylase: PEIBARAKI_4591.

GDP-Man biosynthesis, Fru-6P => GDP-Man (module M01000, complete in this genome)
1) D-Fructose 6-phosphate <=> D-Mannose 6-phosphate. D-Mannose 6-phosphate <=> D-Fructose 6-phosphate (R00772, EC 5.3.1.8). Catalysed by mannose-6-phosphate isomerase: PEIBARAKI_6199.
2) D-Mannose 6-phosphate <=> D-Mannose 1-phosphate (R01818, EC 5.4.2.8). Catalysed by phosphomannomutase: PEIBARAKI_4279.
3) D-Mannose 1-phosphate <=> GDP-mannose. GTP + D-Mannose 1-phosphate <=> Diphosphate + GDP-mannose (R00885, EC 2.7.7.13). Catalysed by mannose-1-phosphate guanylyltransferase: PEIBARAKI_6548; mannose-1-phosphate guanylyltransferase: PEIBARAKI_4513.

Cysteine biosynthesis, serine => cysteine (module M00021, complete in this genome)
1) L-Serine <=> O-Acetyl-L-serine. L-Serine + Acetyl-CoA <=> O-Acetyl-L-serine + CoA (R00586, EC 2.3.1.30). Catalysed by serine O-acetyltransferase: PEIBARAKI_6430.
2) O-Acetyl-L-serine + Hydrogen sulfide <=> L-Cysteine. O-Acetyl-L-serine + Hydrogen sulfide <=> L-Cysteine + Acetate (R00897, EC 2.5.1.47). Catalysed by cysteine synthase: PEIBARAKI_6429.

Phosphate acetyltransferase-acetate kinase pathway, acetyl-CoA => acetate (module M00579, complete in this genome)
1) Acetyl-CoA <=> Acetyl phosphate. Acetyl-CoA + Orthophosphate <=> CoA + Acetyl phosphate (R00230, EC 2.3.1.8). Catalysed by phosphate acetyltransferase: PEIBARAKI_6668.
2) Acetyl phosphate <=> Acetate. ATP + Acetate <=> ADP + Acetyl phosphate (R00315, EC 2.7.2.1). Catalysed by acetate kinase: PEIBARAKI_6670.

CAM (Crassulacean acid metabolism), light (module M00169, complete in this genome)
1) (S)-Malate <=> Pyruvate + CO2. (S)-Malate + NADP+ <=> Pyruvate + CO2 + NADPH + H+ (R00216, EC 1.1.1.40). Catalysed by malate dehydrogenase (oxaloacetate-decarboxylating)(NADP+): PEIBARAKI_4639.
2) Pyruvate <=> Phosphoenolpyruvate. ATP + Pyruvate + Orthophosphate <=> AMP + Phosphoenolpyruvate + Diphosphate (R00206, EC 2.7.9.1). Catalysed by pyruvate, orthophosphate dikinase: PEIBARAKI_4345.

GDP-L-Fuc biosynthesis, GDP-Man => GDP-L-Fuc (module M01016, complete in this genome)
1) GDP-mannose <=> GDP-4-dehydro-6-deoxy-D-mannose. GDP-mannose <=> GDP-4-dehydro-6-deoxy-D-mannose + H2O (R00888, EC 4.2.1.47). Catalysed by GDPmannose 4,6-dehydratase: PEIBARAKI_5366.
2) GDP-4-dehydro-6-deoxy-D-mannose <=> GDP-L-fucose. GDP-L-fucose + NADP+ <=> GDP-4-dehydro-6-deoxy-D-mannose + NADPH + H+ (R05692, EC 1.1.1.271). Catalysed by GDP-L-fucose synthase: PEIBARAKI_5365.

UDP-GlcA/GalA biosynthesis, UDP-Glc => UDP-GlcA => UDP-GalA (module M00999, complete in this genome)
1) UDP-glucose <=> UDP-glucuronate. UDP-glucose + H2O + 2 NAD+ <=> UDP-glucuronate + 2 NADH + 2 H+ (R00286, EC 1.1.1.22). Catalysed by UDPglucose 6-dehydrogenase: PEIBARAKI_4577.
2) UDP-glucuronate <=> UDP-D-galacturonate (R01385, EC 5.1.3.6). Catalysed by UDP-glucuronate 4-epimerase: PEIBARAKI_5834.

UDP-ManNAcA biosynthesis, UDP-GlcNAc => UDP-ManNAcA (module M01014, complete in this genome)
1) UDP-N-acetyl-alpha-D-glucosamine <=> UDP-N-acetyl-D-mannosamine (R00420, EC 5.1.3.14). Catalysed by UDP-N-acetylglucosamine 2-epimerase (non-hydrolysing): PEIBARAKI_6688.
2) UDP-N-acetyl-D-mannosamine <=> UDP-N-acetyl-D-mannosaminouronate. UDP-N-acetyl-D-mannosamine + 2 NAD+ + H2O <=> UDP-N-acetyl-D-mannosaminouronate + 2 NADH + 2 H+ (R03317, EC 1.1.1.336). Catalysed by UDP-N-acetyl-D-mannosaminuronic acid dehydrogenase: PEIBARAKI_6689.

GDP-L-Fuc biosynthesis, L-Fuc => GDP-L-Fuc (module M01001, complete in this genome)
1) L-Fucose <=> L-Fucose 1-phosphate. ATP + L-Fucose <=> ADP + L-Fucose 1-phosphate (R03161, EC 2.7.1.52). Catalysed by fucokinase / fucose-1-phosphate guanylyltransferase: PEIBARAKI_4442.
2) L-Fucose 1-phosphate <=> GDP-L-fucose. GTP + L-Fucose 1-phosphate <=> Diphosphate + GDP-L-fucose (R01951, EC 2.7.7.30). Catalysed by fucokinase / fucose-1-phosphate guanylyltransferase: PEIBARAKI_4442.

De novo purine biosynthesis, PRPP + glutamine => IMP (module M00048, partly present)
1) 5-Phospho-alpha-D-ribose 1-diphosphate + L-Glutamine <=> 5-Phosphoribosylamine. 5-Phosphoribosylamine + Diphosphate + L-Glutamate <=> L-Glutamine + 5-Phospho-alpha-D-ribose 1-diphosphate + H2O (R01072, EC 2.4.2.14). Catalysed by amidophosphoribosyltransferase: PEIBARAKI_6774.
2) 5-Phosphoribosylamine <=> 5'-Phosphoribosylglycinamide. ATP + 5-Phosphoribosylamine + Glycine <=> ADP + Orthophosphate + 5'-Phosphoribosylglycinamide (R04144, EC 6.3.4.13). Catalysed by phosphoribosylamine---glycine ligase: PEIBARAKI_6694.
3) 5'-Phosphoribosylglycinamide <=> 5'-Phosphoribosyl-N-formylglycinamide. 10-Formyltetrahydrofolate + 5'-Phosphoribosylglycinamide <=> Tetrahydrofolate + 5'-Phosphoribosyl-N-formylglycinamide (R04325, EC 2.1.2.2). Catalysed by phosphoribosylglycinamide formyltransferase 1: PEIBARAKI_6704.
4) 5'-Phosphoribosyl-N-formylglycinamide <=> 2-(Formamido)-N1-(5'-phosphoribosyl)acetamidine. ATP + 5'-Phosphoribosyl-N-formylglycinamide + L-Glutamine + H2O <=> ADP + Orthophosphate + 2-(Formamido)-N1-(5'-phosphoribosyl)acetamidine + L-Glutamate (R04463, EC 6.3.5.3). Catalysed by phosphoribosylformylglycinamidine synthase: PEIBARAKI_6439.
5) 2-(Formamido)-N1-(5'-phosphoribosyl)acetamidine <=> Aminoimidazole ribotide. ATP + 2-(Formamido)-N1-(5'-phosphoribosyl)acetamidine <=> ADP + Orthophosphate + Aminoimidazole ribotide (R04208, EC 6.3.3.1). Catalysed by phosphoribosylformylglycinamidine cyclo-ligase: PEIBARAKI_5634.
6) Aminoimidazole ribotide <=> 5-Carboxyamino-1-(5-phospho-D-ribosyl)imidazole. Reaction R07404.
7) 5-Carboxyamino-1-(5-phospho-D-ribosyl)imidazole <=> 1-(5-Phospho-D-ribosyl)-5-amino-4-imidazolecarboxylate (R07405, EC 5.4.99.18). Catalysed by 5-(carboxyamino)imidazole ribonucleotide mutase: PEIBARAKI_5079.
8) 1-(5-Phospho-D-ribosyl)-5-amino-4-imidazolecarboxylate <=> 1-(5'-Phosphoribosyl)-5-amino-4-(N-succinocarboxamide)-imidazole. ATP + 1-(5-Phospho-D-ribosyl)-5-amino-4-imidazolecarboxylate + L-Aspartate <=> ADP + Orthophosphate + 1-(5'-Phosphoribosyl)-5-amino-4-(N-succinocarboxamide)-imidazole (R04591, EC 6.3.2.6). Catalysed by phosphoribosylaminoimidazole-succinocarboxamide synthase: PEIBARAKI_6776.
9) 1-(5'-Phosphoribosyl)-5-amino-4-(N-succinocarboxamide)-imidazole <=> 1-(5'-Phosphoribosyl)-5-amino-4-imidazolecarboxamide. 1-(5'-Phosphoribosyl)-5-amino-4-(N-succinocarboxamide)-imidazole <=> Fumarate + 1-(5'-Phosphoribosyl)-5-amino-4-imidazolecarboxamide (R04559, EC 4.3.2.2). Catalysed by adenylosuccinate lyase: PEIBARAKI_5965.
10) 1-(5'-Phosphoribosyl)-5-amino-4-imidazolecarboxamide <=> 1-(5'-Phosphoribosyl)-5-formamido-4-imidazolecarboxamide. 10-Formyltetrahydrofolate + 1-(5'-Phosphoribosyl)-5-amino-4-imidazolecarboxamide <=> Tetrahydrofolate + 1-(5'-Phosphoribosyl)-5-formamido-4-imidazolecarboxamide (R04560, EC 2.1.2.3). Catalysed by phosphoribosylaminoimidazolecarboxamide formyltransferase / IMP cyclohydrolase: PEIBARAKI_5498.
11) 1-(5'-Phosphoribosyl)-5-formamido-4-imidazolecarboxamide <=> IMP. IMP + H2O <=> 1-(5'-Phosphoribosyl)-5-formamido-4-imidazolecarboxamide (R01127, EC 3.5.4.10). Catalysed by phosphoribosylaminoimidazolecarboxamide formyltransferase / IMP cyclohydrolase: PEIBARAKI_5498.

Methylaspartate cycle (module M00740, partly present)
1) Oxaloacetate + Acetyl-CoA <=> Citrate. Reaction R00351 (PEIBARAKI_4948), as in step 1 of module M00009.
2) Citrate <=> cis-Aconitate. Reaction R01325 (PEIBARAKI_4946, PEIBARAKI_5512), as in step 2 of module M00009.
3) cis-Aconitate <=> Isocitrate. Reaction R01900 (PEIBARAKI_4946, PEIBARAKI_5512), as in step 2 of module M00009.
4) Isocitrate <=> Oxalosuccinate. Reaction R01899 (PEIBARAKI_4947, PEIBARAKI_4949), as in step 3 of module M00009.
5) Oxalosuccinate <=> 2-Oxoglutarate. Reaction R00268 (PEIBARAKI_4947, PEIBARAKI_4949), as in step 3 of module M00009.
6) 2-Oxoglutarate <=> L-Glutamate. L-Glutamate + NADP+ + H2O <=> 2-Oxoglutarate + Ammonia + NADPH + H+ (R00248, EC 1.4.1.13, 1.4.1.4). Catalysed by glutamate dehydrogenase (NADP+): PEIBARAKI_4020, PEIBARAKI_6327; glutamate synthase (NADPH) large chain: PEIBARAKI_6256; glutamate synthase (NADPH) small chain: PEIBARAKI_6067, PEIBARAKI_6255.
7) L-Glutamate <=> L-threo-3-Methylaspartate. L-threo-3-Methylaspartate <=> L-Glutamate (R00262, EC 5.4.99.1). Catalysed by methylaspartate mutase sigma subunit: PEIBARAKI_4285; methylaspartate mutase epsilon subunit: PEIBARAKI_4287.
8) L-threo-3-Methylaspartate <=> Mesaconate. L-threo-3-Methylaspartate <=> Mesaconate + Ammonia (R03696, EC 4.3.1.2). Catalysed by methylaspartate ammonia-lyase: PEIBARAKI_4288.
9) Mesaconate <=> 2-Methylfumaryl-CoA. Reaction R10904.
10) 2-Methylfumaryl-CoA <=> L-erythro-3-Methylmalyl-CoA. Reaction R05076.
11) L-erythro-3-Methylmalyl-CoA <=> Glyoxylate. Reaction R00934.
12) Glyoxylate + Acetyl-CoA <=> L-Malyl-CoA. Reaction R00473.
13) L-Malyl-CoA <=> (S)-Malate. Reaction R10612.
14) (S)-Malate <=> Oxaloacetate. Reaction R00342 (PEIBARAKI_4520), as in step 10 of module M00009.

Riboflavin biosynthesis, plants and bacteria, GTP => riboflavin/FMN/FAD (module M00125, partly present)
1) GTP <=> 2,5-Diamino-6-(5-phospho-D-ribosylamino)pyrimidin-4(3H)-one. GTP + 4 H2O <=> Formate + 2,5-Diamino-6-(5-phospho-D-ribosylamino)pyrimidin-4(3H)-one + 2 Orthophosphate (R00425, EC 3.5.4.25). Catalysed by 3,4-dihydroxy 2-butanone 4-phosphate synthase / GTP cyclohydrolase II: PEIBARAKI_5248.
2) 2,5-Diamino-6-(5-phospho-D-ribosylamino)pyrimidin-4(3H)-one <=> 5-Amino-6-(5'-phosphoribosylamino)uracil. 2,5-Diamino-6-(5-phospho-D-ribosylamino)pyrimidin-4(3H)-one + H2O <=> 5-Amino-6-(5'-phosphoribosylamino)uracil + Ammonia (R03459, EC 3.5.4.26). Catalysed by diaminohydroxyphosphoribosylaminopyrimidine deaminase / 5-amino-6-(5-phosphoribosylamino)uracil reductase: PEIBARAKI_6845.
